The Consensus Genome-Scale Metabolic Model of Yeast (saranicolesousa/S4WC): Transport [c, er]
Organism: Saccharomyces cerevisiae S288C
30 reactions and 6 genes.

- 1D-myo-inositol 1-phosphate [endoplasmic reticulum] <=> 1D-myo-inositol 1-phosphate [cytoplasm]. 1D-myo-inositol 1-phosphate transport, no gene assigned. MetaNetX MNXR101573.
- ADP [cytoplasm] <=> ADP [endoplasmic reticulum]. ADP transport, no gene assigned. MetaNetX MNXR95484.
- ATP [cytoplasm] <=> ATP [endoplasmic reticulum]. ATP transport, no gene assigned. MetaNetX MNXR96140.
- carbon dioxide [cytoplasm] <=> carbon dioxide [endoplasmic reticulum]. CO2 transport, no gene assigned. MetaNetX MNXR96810.
- coenzyme A [cytoplasm] <=> coenzyme A [endoplasmic reticulum]. coenzyme A transport, no gene assigned. MetaNetX MNXR96815.
- dolichyl phosphate [cytoplasm] <=> dolichyl phosphate [endoplasmic reticulum]. dolichol phosphate transport, no gene assigned.
- ergosta-5,7,22,24(28)-tetraen-3beta-ol [cytoplasm] <=> ergosta-5,7,22,24(28)-tetraen-3beta-ol [endoplasmic reticulum]. ergosta-5,6,22,24,(28)-tetraen-3beta-ol transport, no gene assigned. MetaNetX MNXR97951.
- ergosterol [endoplasmic reticulum] <=> ergosterol [cytoplasm]. ergosterol transport, no gene assigned. MetaNetX MNXR97950.
- H+ [cytoplasm] <=> H+ [endoplasmic reticulum]. H+ diffusion, no gene assigned. MetaNetX MNXR100765.
- hexacosanoyl-CoA [cytoplasm] <=> hexacosanoyl-CoA [endoplasmic reticulum]. hexacosanoyl-CoA transport, no gene assigned. MetaNetX MNXR124347.
- L-serine [cytoplasm] <=> L-serine [endoplasmic reticulum]. L-serine transport, encoded by GAP1 [YKR039W]. MetaNetX MNXR104354.
- mannan [cytoplasm] <=> mannan [endoplasmic reticulum]. mannan transport, no gene assigned. MetaNetX MNXR101396.
- NADP(+) [cytoplasm] <=> NADP(+) [endoplasmic reticulum]. NADP(+) transport, no gene assigned. MetaNetX MNXR101896.
- NADPH [cytoplasm] <=> NADPH [endoplasmic reticulum]. NADPH transport, no gene assigned. MetaNetX MNXR101894.
- oxygen [cytoplasm] <=> oxygen [endoplasmic reticulum]. O2 transport, no gene assigned. MetaNetX MNXR102090.
- palmitoyl-CoA [cytoplasm] <=> palmitoyl-CoA [endoplasmic reticulum]. palmitoyl-CoA transport, no gene assigned. MetaNetX MNXR103046.
- squalene [cytoplasm] <=> squalene [endoplasmic reticulum]. squalene transport, no gene assigned. MetaNetX MNXR104530.
- (S)-2,3-epoxysqualene [endoplasmic reticulum] <=> (S)-2,3-epoxysqualene [cytoplasm]. squalene-2,3-epoxide transport, no gene assigned. MetaNetX MNXR104505.
- tetracosanoyl-CoA [cytoplasm] <=> tetracosanoyl-CoA [endoplasmic reticulum]. tetracosanoyl-CoA transport, no gene assigned. MetaNetX MNXR137463.
- H2O [cytoplasm] <=> H2O [endoplasmic reticulum]. water diffusion, encoded by AQY2 [YLL052C] or AQY1 [YPR192W]. MetaNetX MNXR98641.
- long-chain base backbone [endoplasmic reticulum] => long-chain base backbone [cytoplasm]. long-chain base transport, no gene assigned. pseudo-reaction part of the SLIMEr formalism (PR #112); units in mg/gDWh
- long-chain base phosphate backbone [endoplasmic reticulum] => long-chain base phosphate backbone [cytoplasm]. long-chain base phosphate transport, no gene assigned. pseudo-reaction part of the SLIMEr formalism (PR #112); units in mg/gDWh
- ATP [cytoplasm] + H2O [cytoplasm] + Mn(2+) [cytoplasm] <=> ADP [cytoplasm] + H+ [cytoplasm] + phosphate [cytoplasm] + Mn(2+) [endoplasmic reticulum]. Manganese-transporting ATPase 1 (EC 3.6.3.-), encoded by SPF1 [YEL031W]. added after new annotation (PR #142)
- Zn(2+) [cytoplasm] <=> Zn(2+) [endoplasmic reticulum]. Zinc transporter YKE4, encoded by YKE4 [YIL023C]. added after new annotation (PR #142)
- sulphate [cytoplasm] <=> sulphate [endoplasmic reticulum]. Putative sulfate transporter YPR003C, encoded by YPR003C. added after new annotation (PR #142)
- acetate [cytoplasm] <=> acetate [endoplasmic reticulum]. acetate transport, no gene assigned. MetaNetX MNXR95431. added after Gapfilling (PR #185); rhea:27814; unknown transporter
- H+ [cytoplasm] + O-phosphoethanolamine [cytoplasm] <=> H+ [endoplasmic reticulum] + O-phosphoethanolamine [endoplasmic reticulum]. O-phosphoethanolamine transport, no gene assigned. MetaNetX MNXR135002. added after Gapfilling (PR #185); seed:rxn05716; unknown transporter
- UMP [cytoplasm] <=> UMP [endoplasmic reticulum]. UMP transport, no gene assigned. MetaNetX MNXR105127. added after Gapfilling (PR #185); rhea:27926; unknown transporter
- glutathione [cytoplasm] <=> glutathione [endoplasmic reticulum]. glutathione transport, no gene assigned. MetaNetX MNXR100449. added after Gapfilling (PR #185); seed:rxn08677; unknown transporter
- UDP-D-glucose [cytoplasm] <=> UDP-D-glucose [endoplasmic reticulum]. UDP-D-glucose transport, no gene assigned. MetaNetX MNXR105071. added after Gapfilling (PR #185); seed:rxn09353; unknown transporter